SRR9274617.asm1 (Gibbons-Lab/2021_microbiome_course_data): Nucleotides and nucleic acids
Organism: an organism or community that the file does not name
3 reactions and 2 genes.
The model file names no subsystems; reactions are grouped by the subsystem or pathway that their identifiers have in BiGG, VMH, KEGG or MetaCyc, so a group may be only a fragment of its pathway.

- ATP + N2-Formyl-N1-(5-phospho-D-ribosyl)glycinamide + L-Glutamine + H2O → ADP + 2-(Formamido)-N1-(5-phospho-D-ribosyl)acetamidine + L-Glutamate + 2 H+ + Phosphate in the cytosol. Phosphoribosylformylglycinamidine synthase (EC 6.3.5.3), encoded by k141_26_153.
- ATP + 2-(Formamido)-N1-(5-phospho-D-ribosyl)acetamidine → ADP + 5-amino-1-(5-phospho-D-ribosyl)imidazole + H+ + Phosphate in the cytosol. Phosphoribosylaminoimidazole synthetase (EC 6.3.3.1), encoded by k141_26_157.
- 2 H2O + O2 + Urate → Allantoin + CO2 + Hydrogen peroxide in the cytosol. Uricase (EC 1.7.3.3), no gene assigned.